# Biosynthesis of nucleotide sugars - Marinivivus vitaminiproducens
KEGG pathway mvp01250
Organism: Marinivivus vitaminiproducens (Prokaryotes > Bacteria > Alphaproteobacteria > Marinivivus)
Derived from the reference map by orthology, which does not show that the pathway is active here.
Only part of this genome's gene assignments is listed here.
Class: Pathway map

[Reactions]
* UDP-glucose <=> UDP-alpha-D-galactose (R00291, EC 5.1.3.2). Catalysed by UDP-glucose 4-epimerase: galE (P4R82_02960).
